Starch and sucrose metabolism in Escherichia coli TW07945
Subsystem of AGORA2 Escherichia coli TW07945, a genome-scale metabolic model of Escherichia coli TW07945, version 2.01. It holds 20 reactions and 14 genes.

1. Amylomaltase (maltotriose) (AMALT1), EC 2.4.1.25
   Maltose + maltotriose -> D-glucose + Maltotetraose  (cytosol)
   Genes: ECTW07945_RS05295
   MetaNetX MNXR94163

2. Maltose phosphorylase (MLTP4), EC 2.4.1.8
   Maltose + phosphate <-> beta D-Glucose 1-phosphate + D-glucose  (cytosol)
   Genes: ECTW07945_RS16030 and ECTW07945_RS16030
   MetaNetX MNXR93724

3. alpha,alpha-Trehalose:orthophosphate beta-D-glucosyltransferase (TREGLUDR2), EC 2.4.1.64
   phosphate + Trehalose <-> beta D-Glucose 1-phosphate + D-glucose  (cytosol)
   Genes: ECTW07945_RS16030 and ECTW07945_RS16030
   MetaNetX MNXR93767

4. Amylomaltase (maltotetraose) (AMALT2), EC 2.4.1.25
   Maltose + Maltotetraose -> D-glucose + maltopentaose  (cytosol)
   Genes: ECTW07945_RS05295
   MetaNetX MNXR94164

5. Amylomaltase (maltopentaose) (AMALT3), EC 2.4.1.25
   Maltose + maltopentaose -> D-glucose + Maltohexaose  (cytosol)
   Genes: ECTW07945_RS05295
   MetaNetX MNXR94165

6. Amylomaltase (maltohexaose) (AMALT4), EC 2.4.1.25
   Maltose + Maltohexaose -> D-glucose + maltoheptaose  (cytosol)
   Genes: ECTW07945_RS05295
   MetaNetX MNXR94166

7. Maltodextrin phosphorylase (maltoheptaose) (MLTP3), EC 2.4.1.1
   maltoheptaose + phosphate <-> D-Glucose 1-phosphate + Maltohexaose  (cytosol)
   Genes: ECTW07945_RS05290
   MetaNetX MNXR39736

8. Maltodextrin phosphorylase (maltopentaose) (MLTP1), EC 2.4.1.1
   maltopentaose + phosphate <-> D-Glucose 1-phosphate + Maltotetraose  (cytosol)
   Genes: ECTW07945_RS05290
   MetaNetX MNXR83380

9. Maltodextrin phosphorylase (maltohexaose) (MLTP2), EC 2.4.1.1
   Maltohexaose + phosphate <-> D-Glucose 1-phosphate + maltopentaose  (cytosol)
   Genes: ECTW07945_RS05290
   MetaNetX MNXR39735

10. 1,4-beta-D-Glucan glucohydrolase, reversible (BGLAr), EC 3.2.1.21
   cellobiose + H2O <-> 2 beta D-glucose  (cytosol)
   Genes: ECTW07945_RS11590
   MetaNetX MNXR14507

11. glycogen synthase (ADPGlc) (GLCS1), EC 2.4.1.21
   ADP alpha-D-glucoside(2-) -> ADP + Glycogen + H+  (cytosol)
   Genes: ECTW07945_RS05220
   MetaNetX MNXR80378

12. glycogen phosphorylase (GLCP)
   Glycogen + phosphate -> D-Glucose 1-phosphate  (cytosol)
   Genes: ECTW07945_RS05290 or ECTW07945_RS05225
   MetaNetX MNXR93939

13. Alpha-Glucosidase (MALT), EC 3.2.1.20
   H2O + Maltose -> 2 D-glucose  (cytosol)
   Genes: ECTW07945_RS22340
   KEGG R00028; MetaNetX MNXR101350

14. maltose-6-phosphate hydrolase (MALT6PH), EC 3.2.1.122
   H2O + Maltose 6-phosphate -> D-Glucose 6-phosphate + D-glucose  (cytosol)
   Genes: ECTW07945_RS03515
   MetaNetX MNXR93691

15. alpha,alpha-trehalose-phosphate synthase (UDP-forming) (TRE6PS), EC 2.4.1.15
   D-Glucose 6-phosphate + UDPglucose -> H+ + alpha,alpha-Trehalose 6-phosphate + UDP  (cytosol)
   Genes: ECTW07945_RS13335
   MetaNetX MNXR69996

16. trehalose-6-phosphate hydrolase (TRE6PH), EC 3.2.1.93
   H2O + alpha,alpha-Trehalose 6-phosphate -> D-Glucose 6-phosphate + D-glucose  (cytosol)
   Genes: ECTW07945_RS00740
   MetaNetX MNXR93690

17. trehalose-phosphatase (TRE6PP), EC 3.1.3.12
   H2O + alpha,alpha-Trehalose 6-phosphate -> phosphate + Trehalose  (cytosol)
   Genes: ECTW07945_RS13330
   MetaNetX MNXR5121

18. Alpha, Alpha-Trehalase (TREH), EC 3.2.1.28
   H2O + Trehalose -> 2 D-glucose  (cytosol)
   Genes: ECTW07945_RS04615
   KEGG R06103; MetaNetX MNXR95163

19. maltose O-acetyltransferase (MALTATr), EC 2.3.1.79
   Acetyl-CoA + Maltose <-> Acetyl-maltose + CoA  (cytosol)
   Genes: ECTW07945_RS22045
   MetaNetX MNXR3392

20. UDPglucose Pyrophosphohydrolase (UDPGP), EC 3.6.1.45, 3.6.1.8, 3.6.1.9
   H2O + UDPglucose -> D-Glucose 1-phosphate + 2 H+ + UMP  (cytosol)
   Genes: ECTW07945_RS21940
   KEGG R00287; MetaNetX MNXR105070

Genes: ECTW07945_RS05295, ECTW07945_RS11590, ECTW07945_RS05290, ECTW07945_RS05225, ECTW07945_RS05220, ECTW07945_RS22340, ECTW07945_RS03515, ECTW07945_RS22045, ECTW07945_RS16030, ECTW07945_RS00740, ECTW07945_RS13330, ECTW07945_RS13335, ECTW07945_RS04615, ECTW07945_RS21940